azospira_genomic (mishakula-group/community_sampling), a genome-scale metabolic model of an organism or community that the file does not name: subsystems with one or two reactions (part 4 of 8)
The model file names no subsystems; reactions are grouped by the subsystem or pathway that their identifiers have in BiGG, VMH, KEGG or MetaCyc, so a group may be only a fragment of its pathway.

2-deoxy-D-glucose 6-phosphate degradation
1. 2-Dehydro-3-deoxy-D-gluconate:NAD+ 5-oxidoreductase (oryzae_rxn01124_oryzae_c0_oryzae_c), EC 1.1.1.125
   NAD0 [oryzae_c] + 2-keto-3-deoxygluconate0 [oryzae_c] + 0.01 oryzae_rxn01124_oryzae_c0_oryzae_c upper bound [fraction_reaction] <=> H+0 [oryzae_c] + NADH0 [oryzae_c] + 2,5-Diketo-3-deoxy-D-gluconate0 [oryzae_c] + 0.01 oryzae_rxn01124_oryzae_c0_oryzae_c lower bound [fraction_reaction]
   Genes: oryzae_NC_016616_1_2212173_2211424
2. R04049 (oryzae_DGC3D_oryzae_c), EC 1.1.1.125
   NAD0 [oryzae_c] + 2-Deoxy-D-gluconate0 [oryzae_c] + 0.01 oryzae_DGC3D_oryzae_c upper bound [fraction_reaction] <=> H+0 [oryzae_c] + NADH0 [oryzae_c] + 3-Dehydro-2-deoxy-D-gluconate0 [oryzae_c] + 0.01 oryzae_DGC3D_oryzae_c lower bound [fraction_reaction]
   Genes: oryzae_NC_016616_1_2212173_2211424

oxalate degradation II
1. Succinyl-CoA:oxalate CoA-transferase (oryzae_rxn01136_oryzae_c0_oryzae_c), EC 2.8.3.2
   H+0 [oryzae_c] + Oxalate0 [oryzae_c] + Succinyl-CoA0 [oryzae_c] + 0.01 oryzae_rxn01136_oryzae_c0_oryzae_c upper bound [fraction_reaction] <=> Succinate0 [oryzae_c] + Oxalyl-CoA0 [oryzae_c] + 0.01 oryzae_rxn01136_oryzae_c0_oryzae_c lower bound [fraction_reaction]
   Genes: NC_016616_1_34831_33632

oxalate degradation III
1. Succinyl-CoA:oxalate CoA-transferase (oryzae_rxn01136_oryzae_c0_oryzae_c), EC 2.8.3.2
   H+0 [oryzae_c] + Oxalate0 [oryzae_c] + Succinyl-CoA0 [oryzae_c] + 0.01 oryzae_rxn01136_oryzae_c0_oryzae_c upper bound [fraction_reaction] <=> Succinate0 [oryzae_c] + Oxalyl-CoA0 [oryzae_c] + 0.01 oryzae_rxn01136_oryzae_c0_oryzae_c lower bound [fraction_reaction]
   Genes: NC_016616_1_34831_33632

L-histidine degradation III
1. 5,10-Methenyltetrahydrofolate 5-hydrolase (decyclizing) (oryzae_MTHFC_oryzae_c), EC 3.5.4.9
   H2O0 [oryzae_c] + 5-10-Methenyltetrahydrofolate0 [oryzae_c] + 0.01 oryzae_MTHFC_oryzae_c upper bound [fraction_reaction] <=> H+0 [oryzae_c] + 10-Formyltetrahydrofolate0 [oryzae_c] + 0.01 oryzae_MTHFC_oryzae_c lower bound [fraction_reaction]
   Genes: NC_016616_1_92490_91645

tetrahydrofolate salvage from 5,10-methenyltetrahydrofolate
1. 5,10-Methenyltetrahydrofolate 5-hydrolase (decyclizing) (oryzae_MTHFC_oryzae_c), EC 3.5.4.9
   H2O0 [oryzae_c] + 5-10-Methenyltetrahydrofolate0 [oryzae_c] + 0.01 oryzae_MTHFC_oryzae_c upper bound [fraction_reaction] <=> H+0 [oryzae_c] + 10-Formyltetrahydrofolate0 [oryzae_c] + 0.01 oryzae_MTHFC_oryzae_c lower bound [fraction_reaction]
   Genes: NC_016616_1_92490_91645
2. 10-Formyltetrahydrofolate:5'-phosphoribosylglycinamide formyltransferase (oryzae_FPGFTh_oryzae_c), EC 2.1.2.2
   10-Formyltetrahydrofolate0 [oryzae_c] + GAR0 [oryzae_c] + 0.01 oryzae_FPGFTh_oryzae_c upper bound [fraction_reaction] <=> H+0 [oryzae_c] + Tetrahydrofolate0 [oryzae_c] + N-Formyl-GAR0 [oryzae_c] + 0.01 oryzae_FPGFTh_oryzae_c lower bound [fraction_reaction]
   Genes: oryzae_NC_016616_1_1606469_1605879

geranyl diphosphate biosynthesis
1. GPPSYN-RXN (oryzae_DMATT_oryzae_c), EC 2.5.1.1
   Isopentenyldiphosphate0 [oryzae_c] + DMAPP0 [oryzae_c] + 0.01 oryzae_DMATT_oryzae_c upper bound [fraction_reaction] <=> PPi0 [oryzae_c] + H+0 [oryzae_c] + Geranyldiphosphate0 [oryzae_c] + 0.01 oryzae_DMATT_oryzae_c lower bound [fraction_reaction]
   Genes: oryzae_NC_016616_1_3773500_3774402

trans, trans-farnesyl diphosphate biosynthesis
1. GPPSYN-RXN (oryzae_DMATT_oryzae_c), EC 2.5.1.1
   Isopentenyldiphosphate0 [oryzae_c] + DMAPP0 [oryzae_c] + 0.01 oryzae_DMATT_oryzae_c upper bound [fraction_reaction] <=> PPi0 [oryzae_c] + H+0 [oryzae_c] + Geranyldiphosphate0 [oryzae_c] + 0.01 oryzae_DMATT_oryzae_c lower bound [fraction_reaction]
   Genes: oryzae_NC_016616_1_3773500_3774402
2. Geranyl-diphosphate:isopentenyl-diphosphate geranyltrans-transferase (oryzae_FPPSh_oryzae_c), EC 2.5.1.10
   Isopentenyldiphosphate0 [oryzae_c] + Geranyldiphosphate0 [oryzae_c] + 0.01 oryzae_FPPSh_oryzae_c upper bound [fraction_reaction] => PPi0 [oryzae_c] + H+0 [oryzae_c] + Farnesyldiphosphate0 [oryzae_c]
   Genes: oryzae_NC_016616_1_3773539_3774417

(3S)-linalool biosynthesis
1. GPPSYN-RXN (oryzae_DMATT_oryzae_c), EC 2.5.1.1
   Isopentenyldiphosphate0 [oryzae_c] + DMAPP0 [oryzae_c] + 0.01 oryzae_DMATT_oryzae_c upper bound [fraction_reaction] <=> PPi0 [oryzae_c] + H+0 [oryzae_c] + Geranyldiphosphate0 [oryzae_c] + 0.01 oryzae_DMATT_oryzae_c lower bound [fraction_reaction]
   Genes: oryzae_NC_016616_1_3773500_3774402

linalool biosynthesis I
1. GPPSYN-RXN (oryzae_DMATT_oryzae_c), EC 2.5.1.1
   Isopentenyldiphosphate0 [oryzae_c] + DMAPP0 [oryzae_c] + 0.01 oryzae_DMATT_oryzae_c upper bound [fraction_reaction] <=> PPi0 [oryzae_c] + H+0 [oryzae_c] + Geranyldiphosphate0 [oryzae_c] + 0.01 oryzae_DMATT_oryzae_c lower bound [fraction_reaction]
   Genes: oryzae_NC_016616_1_3773500_3774402

ipsdienol biosynthesis
1. GPPSYN-RXN (oryzae_DMATT_oryzae_c), EC 2.5.1.1
   Isopentenyldiphosphate0 [oryzae_c] + DMAPP0 [oryzae_c] + 0.01 oryzae_DMATT_oryzae_c upper bound [fraction_reaction] <=> PPi0 [oryzae_c] + H+0 [oryzae_c] + Geranyldiphosphate0 [oryzae_c] + 0.01 oryzae_DMATT_oryzae_c lower bound [fraction_reaction]
   Genes: oryzae_NC_016616_1_3773500_3774402

viridicatumtoxin biosynthesis
1. GPPSYN-RXN (oryzae_DMATT_oryzae_c), EC 2.5.1.1
   Isopentenyldiphosphate0 [oryzae_c] + DMAPP0 [oryzae_c] + 0.01 oryzae_DMATT_oryzae_c upper bound [fraction_reaction] <=> PPi0 [oryzae_c] + H+0 [oryzae_c] + Geranyldiphosphate0 [oryzae_c] + 0.01 oryzae_DMATT_oryzae_c lower bound [fraction_reaction]
   Genes: oryzae_NC_016616_1_3773500_3774402

(3R)-linalool biosynthesis
1. GPPSYN-RXN (oryzae_DMATT_oryzae_c), EC 2.5.1.1
   Isopentenyldiphosphate0 [oryzae_c] + DMAPP0 [oryzae_c] + 0.01 oryzae_DMATT_oryzae_c upper bound [fraction_reaction] <=> PPi0 [oryzae_c] + H+0 [oryzae_c] + Geranyldiphosphate0 [oryzae_c] + 0.01 oryzae_DMATT_oryzae_c lower bound [fraction_reaction]
   Genes: oryzae_NC_016616_1_3773500_3774402

stellatic acid biosynthesis
1. GPPSYN-RXN (oryzae_DMATT_oryzae_c), EC 2.5.1.1
   Isopentenyldiphosphate0 [oryzae_c] + DMAPP0 [oryzae_c] + 0.01 oryzae_DMATT_oryzae_c upper bound [fraction_reaction] <=> PPi0 [oryzae_c] + H+0 [oryzae_c] + Geranyldiphosphate0 [oryzae_c] + 0.01 oryzae_DMATT_oryzae_c lower bound [fraction_reaction]
   Genes: oryzae_NC_016616_1_3773500_3774402
2. Geranyl-diphosphate:isopentenyl-diphosphate geranyltrans-transferase (oryzae_FPPSh_oryzae_c), EC 2.5.1.10
   Isopentenyldiphosphate0 [oryzae_c] + Geranyldiphosphate0 [oryzae_c] + 0.01 oryzae_FPPSh_oryzae_c upper bound [fraction_reaction] => PPi0 [oryzae_c] + H+0 [oryzae_c] + Farnesyldiphosphate0 [oryzae_c]
   Genes: oryzae_NC_016616_1_3773539_3774417

taurine biosynthesis I
1. 3-Sulfo-L-alanine carboxy-lyase (taurine-forming) (oryzae_LCYSTCBOXL_oryzae_c), EC 4.1.1.29
   H+0 [oryzae_c] + L-Cysteate0 [oryzae_c] + 0.01 oryzae_LCYSTCBOXL_oryzae_c upper bound [fraction_reaction] => CO20 [oryzae_c] + Taurine0 [oryzae_c]
   Genes: oryzae_NC_016616_1_1598557_1599717

L-tyrosine biosynthesis II
1. Chorismate pyruvatemutase (oryzae_CHORM_oryzae_c), EC 5.4.99.5
   Chorismate0 [oryzae_c] + 0.01 oryzae_CHORM_oryzae_c upper bound [fraction_reaction] => Prephenate0 [oryzae_c]
   Genes: oryzae_NC_016616_1_2051239_2052315
2. L-arogenate:2-oxoglutarate aminotransferase (oryzae_rxn01270_oryzae_c0_oryzae_c), EC 2.6.1.57
   Oxaloacetate0 [oryzae_c] + Pretyrosine0 [oryzae_c] + 0.01 oryzae_rxn01270_oryzae_c0_oryzae_c upper bound [fraction_reaction] <=> L-Aspartate0 [oryzae_c] + Prephenate0 [oryzae_c] + 0.01 oryzae_rxn01270_oryzae_c0_oryzae_c lower bound [fraction_reaction]
   Genes: oryzae_NC_016616_1_133158_134297 or oryzae_NC_016616_1_2006561_2005374 or oryzae_NC_016616_1_2593136_2591949

L-tyrosine biosynthesis III
1. Chorismate pyruvatemutase (oryzae_CHORM_oryzae_c), EC 5.4.99.5
   Chorismate0 [oryzae_c] + 0.01 oryzae_CHORM_oryzae_c upper bound [fraction_reaction] => Prephenate0 [oryzae_c]
   Genes: oryzae_NC_016616_1_2051239_2052315
2. L-arogenate:2-oxoglutarate aminotransferase (oryzae_rxn01270_oryzae_c0_oryzae_c), EC 2.6.1.57
   Oxaloacetate0 [oryzae_c] + Pretyrosine0 [oryzae_c] + 0.01 oryzae_rxn01270_oryzae_c0_oryzae_c upper bound [fraction_reaction] <=> L-Aspartate0 [oryzae_c] + Prephenate0 [oryzae_c] + 0.01 oryzae_rxn01270_oryzae_c0_oryzae_c lower bound [fraction_reaction]
   Genes: oryzae_NC_016616_1_133158_134297 or oryzae_NC_016616_1_2006561_2005374 or oryzae_NC_016616_1_2593136_2591949

bacilysin biosynthesis
1. Chorismate pyruvatemutase (oryzae_CHORM_oryzae_c), EC 5.4.99.5
   Chorismate0 [oryzae_c] + 0.01 oryzae_CHORM_oryzae_c upper bound [fraction_reaction] => Prephenate0 [oryzae_c]
   Genes: oryzae_NC_016616_1_2051239_2052315

4-aminobenzoate biosynthesis
1. chorismate:L-glutamine aminotransferase (oryzae_ADCS_oryzae_c), EC 2.6.1.85, 6.3.5.8
   L-Glutamine0 [oryzae_c] + Chorismate0 [oryzae_c] + 0.01 oryzae_ADCS_oryzae_c upper bound [fraction_reaction] <=> L-Glutamate0 [oryzae_c] + ADC0 [oryzae_c] + 0.01 oryzae_ADCS_oryzae_c lower bound [fraction_reaction]
   Genes: oryzae_NC_016616_1_174296_173730 and (NC_016616_1_1884_118 or oryzae_NC_016616_1_218849_217389)
2. 4-amino-4-deoxychorismate pyruvate-lyase (oryzae_ADCL_oryzae_c), EC 4.1.3.38
   ADC0 [oryzae_c] + 0.01 oryzae_ADCL_oryzae_c upper bound [fraction_reaction] => H+0 [oryzae_c] + Pyruvate0 [oryzae_c] + ABEE0 [oryzae_c]
   Genes: NC_016616_1_1884_118

chloramphenicol biosynthesis
1. chorismate:L-glutamine aminotransferase (oryzae_ADCS_oryzae_c), EC 2.6.1.85, 6.3.5.8
   L-Glutamine0 [oryzae_c] + Chorismate0 [oryzae_c] + 0.01 oryzae_ADCS_oryzae_c upper bound [fraction_reaction] <=> L-Glutamate0 [oryzae_c] + ADC0 [oryzae_c] + 0.01 oryzae_ADCS_oryzae_c lower bound [fraction_reaction]
   Genes: oryzae_NC_016616_1_174296_173730 and (NC_016616_1_1884_118 or oryzae_NC_016616_1_218849_217389)

3-dimethylallyl-4-hydroxybenzoate biosynthesis
1. Prephenate:NAD+ oxidoreductase(decarboxylating) (oryzae_PPND_oryzae_c), EC 1.3.1.12
   NAD0 [oryzae_c] + Prephenate0 [oryzae_c] + 0.01 oryzae_PPND_oryzae_c upper bound [fraction_reaction] => CO20 [oryzae_c] + NADH0 [oryzae_c] + p-hydroxyphenylpyruvate0 [oryzae_c]
   Genes: oryzae_NC_016616_1_2530041_2528971 or oryzae_NC_016616_1_3702329_3703366

L-carnitine biosynthesis
1. (R)-Lactaldehyde:NAD+ 2-oxidoreductase (oryzae_LCADi_D_oryzae_c), EC 1.2.1.47
   H2O0 [oryzae_c] + NAD0 [oryzae_c] + D-Lactaldehyde0 [oryzae_c] + 0.01 oryzae_LCADi_D_oryzae_c upper bound [fraction_reaction] => 2 H+0 [oryzae_c] + NADH0 [oryzae_c] + D-Lactate0 [oryzae_c]
   Genes: oryzae_NC_016616_1_104455_103046 or oryzae_NC_016616_1_1524762_1526264 or oryzae_NC_016616_1_445478_444012
2. 4-Trimethylammoniobutanal:NAD+ 1-oxidoreductase (oryzae_rxn02350_oryzae_c0_oryzae_c), EC 1.2.1.47
   H2O0 [oryzae_c] + NAD0 [oryzae_c] + 4-Trimethylammoniobutanal0 [oryzae_c] + 0.01 oryzae_rxn02350_oryzae_c0_oryzae_c upper bound [fraction_reaction] <=> 2 H+0 [oryzae_c] + NADH0 [oryzae_c] + gamma-butyrobetaine0 [oryzae_c] + 0.01 oryzae_rxn02350_oryzae_c0_oryzae_c lower bound [fraction_reaction]
   Genes: oryzae_NC_016616_1_104461_103052 or oryzae_NC_016616_1_1524762_1526264 or oryzae_NC_016616_1_445478_444012

methylglyoxal degradation I
1. (R)-S-Lactoylglutathione hydrolase (oryzae_GLYOX_oryzae_c), EC 3.1.2.6, 3.1.2.8
   H2O0 [oryzae_c] + (R)-S-Lactoylglutathione0 [oryzae_c] + 0.01 oryzae_GLYOX_oryzae_c upper bound [fraction_reaction] => H+0 [oryzae_c] + D-Lactate0 [oryzae_c] + GSH0 [oryzae_c]
   Genes: oryzae_NC_016616_1_2633770_2634540 or oryzae_NC_016616_1_3327349_3326720
2. (R)-S-Lactoylglutathione methylglyoxal-lyase (isomerizing) (oryzae_GLYOX_1_oryzae_c), EC 4.4.1.5
   (R)-S-Lactoylglutathione0 [oryzae_c] + 0.01 oryzae_GLYOX_1_oryzae_c upper bound [fraction_reaction] <=> 2-Oxopropanal0 [oryzae_c] + GSH0 [oryzae_c] + 0.01 oryzae_GLYOX_1_oryzae_c lower bound [fraction_reaction]
   Genes: oryzae_NC_016616_1_1256718_1257101

3-dehydroquinate biosynthesis I
1. Phosphoenolpyruvate:D-erythrose-4-phosphate C-(1-carboxyvinyl)transferase (phosphate hydrolysing, 2-carboxy-2-oxoethyl-forming) (oryzae_DDPA_oryzae_c), EC 2.5.1.54, 4.1.2.15
   H2O0 [oryzae_c] + Phosphoenolpyruvate0 [oryzae_c] + D-Erythrose4-phosphate0 [oryzae_c] + 0.01 oryzae_DDPA_oryzae_c upper bound [fraction_reaction] => Phosphate0 [oryzae_c] + DAHP0 [oryzae_c]
   Genes: oryzae_NC_016616_1_2530041_2529013 or oryzae_NC_016616_1_3702329_3703366
2. 2-Dehydro-3-deoxy-D-arabino-heptonate 7-phosphate phosphate-lyase (cyclyzing) (oryzae_DHQS_oryzae_c), EC 4.2.3.4, 4.6.1.3
   DAHP0 [oryzae_c] + 0.01 oryzae_DHQS_oryzae_c upper bound [fraction_reaction] => Phosphate0 [oryzae_c] + 5-Dehydroquinate0 [oryzae_c]
   Genes: oryzae_NC_016616_1_1133912_1134937

chitin derivatives degradation
1. ATP:D-glucosamine 6-phosphotransferase (oryzae_HEX10_oryzae_c), EC 2.7.1.1, 2.7.1.2
   ATP0 [oryzae_c] + GLUM0 [oryzae_c] + 0.01 oryzae_HEX10_oryzae_c upper bound [fraction_reaction] => H+0 [oryzae_c] + ADP0 [oryzae_c] + D-Glucosamine phosphate0 [oryzae_c]
2. N-Acetyl-D-glucosamine 1-phosphate 1,6-phosphomutase (oryzae_rxn01505_oryzae_c0_oryzae_c), EC 5.4.2.3, 2.7.5.2
   N-Acetyl-D-glucosamine 6-phosphate0 [oryzae_c] + 0.01 oryzae_rxn01505_oryzae_c0_oryzae_c upper bound [fraction_reaction] <=> N-Acetyl-D-glucosamine1-phosphate0 [oryzae_c] + 0.01 oryzae_rxn01505_oryzae_c0_oryzae_c lower bound [fraction_reaction]
   Genes: oryzae_NC_016616_1_3273134_3271800

methyl phomopsenoate biosynthesis
1. Geranyl-diphosphate:isopentenyl-diphosphate geranyltrans-transferase (oryzae_FPPSh_oryzae_c), EC 2.5.1.10
   Isopentenyldiphosphate0 [oryzae_c] + Geranyldiphosphate0 [oryzae_c] + 0.01 oryzae_FPPSh_oryzae_c upper bound [fraction_reaction] => PPi0 [oryzae_c] + H+0 [oryzae_c] + Farnesyldiphosphate0 [oryzae_c]
   Genes: oryzae_NC_016616_1_3773539_3774417

choline biosynthesis I
1. S-Adenosyl-L-methionine:ethanolamine-phosphate N-methyltransferase (oryzae_r0480_oryzae_c), EC 2.1.1.103
   S-Adenosyl-L-methionine0 [oryzae_c] + Phosphoethanolamine0 [oryzae_c] + 0.01 oryzae_r0480_oryzae_c upper bound [fraction_reaction] <=> H+0 [oryzae_c] + S-Adenosyl-homocysteine0 [oryzae_c] + N-Methylethanolamine phosphate0 [oryzae_c] + 0.01 oryzae_r0480_oryzae_c lower bound [fraction_reaction]
   Genes: oryzae_NC_016616_1_3106461_3105859

phosphatidylcholine biosynthesis II
1. S-Adenosyl-L-methionine:ethanolamine-phosphate N-methyltransferase (oryzae_r0480_oryzae_c), EC 2.1.1.103
   S-Adenosyl-L-methionine0 [oryzae_c] + Phosphoethanolamine0 [oryzae_c] + 0.01 oryzae_r0480_oryzae_c upper bound [fraction_reaction] <=> H+0 [oryzae_c] + S-Adenosyl-homocysteine0 [oryzae_c] + N-Methylethanolamine phosphate0 [oryzae_c] + 0.01 oryzae_r0480_oryzae_c lower bound [fraction_reaction]
   Genes: oryzae_NC_016616_1_3106461_3105859

rosmarinic acid biosynthesis II
1. 3,4-Dihydroxy-L-phenylalanine:2-oxoglutarate aminotransferase (oryzae_rxn01496_oryzae_c0_oryzae_c), EC 2.6.1.49
   2-Oxoglutarate0 [oryzae_c] + L-Dopa0 [oryzae_c] + 0.01 oryzae_rxn01496_oryzae_c0_oryzae_c upper bound [fraction_reaction] <=> L-Glutamate0 [oryzae_c] + 3-(3,4-Dihydroxyphenyl)pyruvate0 [oryzae_c] + 0.01 oryzae_rxn01496_oryzae_c0_oryzae_c lower bound [fraction_reaction]
   Genes: oryzae_NC_016616_1_1524762_1526264

(S)-reticuline biosynthesis II
1. 3,4-Dihydroxy-L-phenylalanine:2-oxoglutarate aminotransferase (oryzae_rxn01496_oryzae_c0_oryzae_c), EC 2.6.1.49
   2-Oxoglutarate0 [oryzae_c] + L-Dopa0 [oryzae_c] + 0.01 oryzae_rxn01496_oryzae_c0_oryzae_c upper bound [fraction_reaction] <=> L-Glutamate0 [oryzae_c] + 3-(3,4-Dihydroxyphenyl)pyruvate0 [oryzae_c] + 0.01 oryzae_rxn01496_oryzae_c0_oryzae_c lower bound [fraction_reaction]
   Genes: oryzae_NC_016616_1_1524762_1526264

ferrichrome A biosynthesis
1. (S)-3-Hydroxy-3-methylglutaryl-CoA hydro-lyase (trans-3-methylglutaconyl-CoA-forming) (oryzae_rxn01504_oryzae_c0_oryzae_c), EC 4.2.1.18
   HMG-CoA0 [oryzae_c] + 0.01 oryzae_rxn01504_oryzae_c0_oryzae_c upper bound [fraction_reaction] <=> H2O0 [oryzae_c] + 3-Methylglutaconyl-CoA0 [oryzae_c] + 0.01 oryzae_rxn01504_oryzae_c0_oryzae_c lower bound [fraction_reaction]
   Genes: oryzae_NC_016616_1_1007928_1008716

rutin degradation
1. quercetin:oxygen 2,3-oxidoreductase (decyclizing) (oryzae_Q23DO_oryzae_c), EC 1.13.11.24
   H+0 [oryzae_c] + O20 [oryzae_c] + Quercetin0 [oryzae_c] + 0.01 oryzae_Q23DO_oryzae_c upper bound [fraction_reaction] <=> CO0 [oryzae_c] + 2-Protocatechoylphloroglucinolcarboxylate0 [oryzae_c] + 0.01 oryzae_Q23DO_oryzae_c lower bound [fraction_reaction]
   Genes: oryzae_NC_016616_1_2190850_2191677

L-tryptophan degradation VI (via tryptamine)
1. Tryptamine:oxygen oxidoreductase(deaminating) (oryzae_TRYPTAOX_oryzae_c), EC 1.4.3.22
   H2O0 [oryzae_c] + O20 [oryzae_c] + Tryptamine0 [oryzae_c] + 0.01 oryzae_TRYPTAOX_oryzae_c upper bound [fraction_reaction] => H2O20 [oryzae_c] + NH30 [oryzae_c] + Indoleacetaldehyde0 [oryzae_c]

melatonin degradation II
1. Tryptamine:oxygen oxidoreductase(deaminating) (oryzae_TRYPTAOX_oryzae_c), EC 1.4.3.22
   H2O0 [oryzae_c] + O20 [oryzae_c] + Tryptamine0 [oryzae_c] + 0.01 oryzae_TRYPTAOX_oryzae_c upper bound [fraction_reaction] => H2O20 [oryzae_c] + NH30 [oryzae_c] + Indoleacetaldehyde0 [oryzae_c]

TYR-DEG-4HPAC
1. Tryptamine:oxygen oxidoreductase(deaminating) (oryzae_TRYPTAOX_oryzae_c), EC 1.4.3.22
   H2O0 [oryzae_c] + O20 [oryzae_c] + Tryptamine0 [oryzae_c] + 0.01 oryzae_TRYPTAOX_oryzae_c upper bound [fraction_reaction] => H2O20 [oryzae_c] + NH30 [oryzae_c] + Indoleacetaldehyde0 [oryzae_c]
2. 4-Hydroxyphenylacetaldehyde:NAD+ oxidoreductase (oryzae__4HALDD_oryzae_c), EC 1.2.1.29
   H2O0 [oryzae_c] + NAD0 [oryzae_c] + 4-Hydroxyphenylacetaldehyde0 [oryzae_c] + 0.01 oryzae__4HALDD_oryzae_c upper bound [fraction_reaction] <=> 2 H+0 [oryzae_c] + NADH0 [oryzae_c] + 4-Hydroxyphenylacetate0 [oryzae_c] + 0.01 oryzae__4HALDD_oryzae_c lower bound [fraction_reaction]
   Genes: oryzae_NC_016616_1_104491_103046 or oryzae_NC_016616_1_1524762_1526264 or oryzae_NC_016616_1_445478_444012

fucose degradation
1. L-Fuculose-1-phosphate lactaldehyde-lyase (oryzae_FCLPA_oryzae_c), EC 4.1.2.17
   L-Fuculose1-phosphate0 [oryzae_c] + 0.01 oryzae_FCLPA_oryzae_c upper bound [fraction_reaction] <=> Glycerone-phosphate0 [oryzae_c] + L-Lactaldehyde0 [oryzae_c] + 0.01 oryzae_FCLPA_oryzae_c lower bound [fraction_reaction]
   Genes: oryzae_NC_016616_1_3622584_3623216

L-lysine degradation III
1. 5-Aminopentanoate:2-oxoglutarate aminotransferase (oryzae_APTNAT_oryzae_c), EC 2.6.1.48
   2-Oxoglutarate0 [oryzae_c] + 5-Aminopentanoate0 [oryzae_c] + 0.01 oryzae_APTNAT_oryzae_c upper bound [fraction_reaction] <=> L-Glutamate0 [oryzae_c] + 5-Oxopentanoate0 [oryzae_c] + 0.01 oryzae_APTNAT_oryzae_c lower bound [fraction_reaction]
2. glutarate-semialdehyde:NAD+ oxidoreductase (oryzae_OXPTNDH_oryzae_c), EC 1.2.1.20
   H2O0 [oryzae_c] + NAD0 [oryzae_c] + 5-Oxopentanoate0 [oryzae_c] + 0.01 oryzae_OXPTNDH_oryzae_c upper bound [fraction_reaction] <=> 2 H+0 [oryzae_c] + NADH0 [oryzae_c] + Glutarate0 [oryzae_c] + 0.01 oryzae_OXPTNDH_oryzae_c lower bound [fraction_reaction]
   Genes: oryzae_NC_016616_1_104437_103046 or oryzae_NC_016616_1_1524762_1526264 or oryzae_NC_016616_1_445448_444015

dTDP-D-forosamine biosynthesis
1. dTTP:alpha-D-glucose-1-phosphate thymidylyltransferase (oryzae_G1PTT_oryzae_c), EC 2.7.7.24
   Glucose-1-phosphate0 [oryzae_c] + TTP0 [oryzae_c] + 0.01 oryzae_G1PTT_oryzae_c upper bound [fraction_reaction] <=> PPi0 [oryzae_c] + dTDPglucose0 [oryzae_c] + 0.01 oryzae_G1PTT_oryzae_c lower bound [fraction_reaction]
   Genes: oryzae_NC_016616_1_2062499_2063365
2. dTDPglucose 4,6-hydro-lyase (oryzae_TDPGDH_oryzae_c), EC 4.2.1.46
   dTDPglucose0 [oryzae_c] + 0.01 oryzae_TDPGDH_oryzae_c upper bound [fraction_reaction] => H2O0 [oryzae_c] + dTDP-4-oxo-6-deoxy-D-glucose0 [oryzae_c]
   Genes: oryzae_NC_016616_1_2060526_2061551

dTDP-D-desosamine biosynthesis
1. dTTP:alpha-D-glucose-1-phosphate thymidylyltransferase (oryzae_G1PTT_oryzae_c), EC 2.7.7.24
   Glucose-1-phosphate0 [oryzae_c] + TTP0 [oryzae_c] + 0.01 oryzae_G1PTT_oryzae_c upper bound [fraction_reaction] <=> PPi0 [oryzae_c] + dTDPglucose0 [oryzae_c] + 0.01 oryzae_G1PTT_oryzae_c lower bound [fraction_reaction]
   Genes: oryzae_NC_016616_1_2062499_2063365
2. dTDPglucose 4,6-hydro-lyase (oryzae_TDPGDH_oryzae_c), EC 4.2.1.46
   dTDPglucose0 [oryzae_c] + 0.01 oryzae_TDPGDH_oryzae_c upper bound [fraction_reaction] => H2O0 [oryzae_c] + dTDP-4-oxo-6-deoxy-D-glucose0 [oryzae_c]
   Genes: oryzae_NC_016616_1_2060526_2061551

dTDP-3-acetamido-alpha-D-fucose biosynthesis
1. dTTP:alpha-D-glucose-1-phosphate thymidylyltransferase (oryzae_G1PTT_oryzae_c), EC 2.7.7.24
   Glucose-1-phosphate0 [oryzae_c] + TTP0 [oryzae_c] + 0.01 oryzae_G1PTT_oryzae_c upper bound [fraction_reaction] <=> PPi0 [oryzae_c] + dTDPglucose0 [oryzae_c] + 0.01 oryzae_G1PTT_oryzae_c lower bound [fraction_reaction]
   Genes: oryzae_NC_016616_1_2062499_2063365
2. dTDPglucose 4,6-hydro-lyase (oryzae_TDPGDH_oryzae_c), EC 4.2.1.46
   dTDPglucose0 [oryzae_c] + 0.01 oryzae_TDPGDH_oryzae_c upper bound [fraction_reaction] => H2O0 [oryzae_c] + dTDP-4-oxo-6-deoxy-D-glucose0 [oryzae_c]
   Genes: oryzae_NC_016616_1_2060526_2061551

dTDP-D-olivose, dTDP-D-oliose and dTDP-D-mycarose biosynthesis
1. dTTP:alpha-D-glucose-1-phosphate thymidylyltransferase (oryzae_G1PTT_oryzae_c), EC 2.7.7.24
   Glucose-1-phosphate0 [oryzae_c] + TTP0 [oryzae_c] + 0.01 oryzae_G1PTT_oryzae_c upper bound [fraction_reaction] <=> PPi0 [oryzae_c] + dTDPglucose0 [oryzae_c] + 0.01 oryzae_G1PTT_oryzae_c lower bound [fraction_reaction]
   Genes: oryzae_NC_016616_1_2062499_2063365
2. dTDPglucose 4,6-hydro-lyase (oryzae_TDPGDH_oryzae_c), EC 4.2.1.46
   dTDPglucose0 [oryzae_c] + 0.01 oryzae_TDPGDH_oryzae_c upper bound [fraction_reaction] => H2O0 [oryzae_c] + dTDP-4-oxo-6-deoxy-D-glucose0 [oryzae_c]
   Genes: oryzae_NC_016616_1_2060526_2061551

dTDP-L-olivose biosynthesis
1. dTTP:alpha-D-glucose-1-phosphate thymidylyltransferase (oryzae_G1PTT_oryzae_c), EC 2.7.7.24
   Glucose-1-phosphate0 [oryzae_c] + TTP0 [oryzae_c] + 0.01 oryzae_G1PTT_oryzae_c upper bound [fraction_reaction] <=> PPi0 [oryzae_c] + dTDPglucose0 [oryzae_c] + 0.01 oryzae_G1PTT_oryzae_c lower bound [fraction_reaction]
   Genes: oryzae_NC_016616_1_2062499_2063365
2. dTDPglucose 4,6-hydro-lyase (oryzae_TDPGDH_oryzae_c), EC 4.2.1.46
   dTDPglucose0 [oryzae_c] + 0.01 oryzae_TDPGDH_oryzae_c upper bound [fraction_reaction] => H2O0 [oryzae_c] + dTDP-4-oxo-6-deoxy-D-glucose0 [oryzae_c]
   Genes: oryzae_NC_016616_1_2060526_2061551

dTDP-L-mycarose biosynthesis
1. dTTP:alpha-D-glucose-1-phosphate thymidylyltransferase (oryzae_G1PTT_oryzae_c), EC 2.7.7.24
   Glucose-1-phosphate0 [oryzae_c] + TTP0 [oryzae_c] + 0.01 oryzae_G1PTT_oryzae_c upper bound [fraction_reaction] <=> PPi0 [oryzae_c] + dTDPglucose0 [oryzae_c] + 0.01 oryzae_G1PTT_oryzae_c lower bound [fraction_reaction]
   Genes: oryzae_NC_016616_1_2062499_2063365
2. dTDPglucose 4,6-hydro-lyase (oryzae_TDPGDH_oryzae_c), EC 4.2.1.46
   dTDPglucose0 [oryzae_c] + 0.01 oryzae_TDPGDH_oryzae_c upper bound [fraction_reaction] => H2O0 [oryzae_c] + dTDP-4-oxo-6-deoxy-D-glucose0 [oryzae_c]
   Genes: oryzae_NC_016616_1_2060526_2061551

dTDP-L-megosamine biosynthesis
1. dTTP:alpha-D-glucose-1-phosphate thymidylyltransferase (oryzae_G1PTT_oryzae_c), EC 2.7.7.24
   Glucose-1-phosphate0 [oryzae_c] + TTP0 [oryzae_c] + 0.01 oryzae_G1PTT_oryzae_c upper bound [fraction_reaction] <=> PPi0 [oryzae_c] + dTDPglucose0 [oryzae_c] + 0.01 oryzae_G1PTT_oryzae_c lower bound [fraction_reaction]
   Genes: oryzae_NC_016616_1_2062499_2063365
2. dTDPglucose 4,6-hydro-lyase (oryzae_TDPGDH_oryzae_c), EC 4.2.1.46
   dTDPglucose0 [oryzae_c] + 0.01 oryzae_TDPGDH_oryzae_c upper bound [fraction_reaction] => H2O0 [oryzae_c] + dTDP-4-oxo-6-deoxy-D-glucose0 [oryzae_c]
   Genes: oryzae_NC_016616_1_2060526_2061551

dTDP-D-beta-fucofuranose biosynthesis
1. dTTP:alpha-D-glucose-1-phosphate thymidylyltransferase (oryzae_G1PTT_oryzae_c), EC 2.7.7.24
   Glucose-1-phosphate0 [oryzae_c] + TTP0 [oryzae_c] + 0.01 oryzae_G1PTT_oryzae_c upper bound [fraction_reaction] <=> PPi0 [oryzae_c] + dTDPglucose0 [oryzae_c] + 0.01 oryzae_G1PTT_oryzae_c lower bound [fraction_reaction]
   Genes: oryzae_NC_016616_1_2062499_2063365
2. dTDPglucose 4,6-hydro-lyase (oryzae_TDPGDH_oryzae_c), EC 4.2.1.46
   dTDPglucose0 [oryzae_c] + 0.01 oryzae_TDPGDH_oryzae_c upper bound [fraction_reaction] => H2O0 [oryzae_c] + dTDP-4-oxo-6-deoxy-D-glucose0 [oryzae_c]
   Genes: oryzae_NC_016616_1_2060526_2061551

dTDP-N-acetylthomosamine biosynthesis
1. dTTP:alpha-D-glucose-1-phosphate thymidylyltransferase (oryzae_G1PTT_oryzae_c), EC 2.7.7.24
   Glucose-1-phosphate0 [oryzae_c] + TTP0 [oryzae_c] + 0.01 oryzae_G1PTT_oryzae_c upper bound [fraction_reaction] <=> PPi0 [oryzae_c] + dTDPglucose0 [oryzae_c] + 0.01 oryzae_G1PTT_oryzae_c lower bound [fraction_reaction]
   Genes: oryzae_NC_016616_1_2062499_2063365
2. dTDPglucose 4,6-hydro-lyase (oryzae_TDPGDH_oryzae_c), EC 4.2.1.46
   dTDPglucose0 [oryzae_c] + 0.01 oryzae_TDPGDH_oryzae_c upper bound [fraction_reaction] => H2O0 [oryzae_c] + dTDP-4-oxo-6-deoxy-D-glucose0 [oryzae_c]
   Genes: oryzae_NC_016616_1_2060526_2061551

dTDP-N-acetylviosamine biosynthesis
1. dTTP:alpha-D-glucose-1-phosphate thymidylyltransferase (oryzae_G1PTT_oryzae_c), EC 2.7.7.24
   Glucose-1-phosphate0 [oryzae_c] + TTP0 [oryzae_c] + 0.01 oryzae_G1PTT_oryzae_c upper bound [fraction_reaction] <=> PPi0 [oryzae_c] + dTDPglucose0 [oryzae_c] + 0.01 oryzae_G1PTT_oryzae_c lower bound [fraction_reaction]
   Genes: oryzae_NC_016616_1_2062499_2063365
2. dTDPglucose 4,6-hydro-lyase (oryzae_TDPGDH_oryzae_c), EC 4.2.1.46
   dTDPglucose0 [oryzae_c] + 0.01 oryzae_TDPGDH_oryzae_c upper bound [fraction_reaction] => H2O0 [oryzae_c] + dTDP-4-oxo-6-deoxy-D-glucose0 [oryzae_c]
   Genes: oryzae_NC_016616_1_2060526_2061551

dTDP-6-deoxy-alpha-D-allose biosynthesis
1. dTTP:alpha-D-glucose-1-phosphate thymidylyltransferase (oryzae_G1PTT_oryzae_c), EC 2.7.7.24
   Glucose-1-phosphate0 [oryzae_c] + TTP0 [oryzae_c] + 0.01 oryzae_G1PTT_oryzae_c upper bound [fraction_reaction] <=> PPi0 [oryzae_c] + dTDPglucose0 [oryzae_c] + 0.01 oryzae_G1PTT_oryzae_c lower bound [fraction_reaction]
   Genes: oryzae_NC_016616_1_2062499_2063365
2. dTDPglucose 4,6-hydro-lyase (oryzae_TDPGDH_oryzae_c), EC 4.2.1.46
   dTDPglucose0 [oryzae_c] + 0.01 oryzae_TDPGDH_oryzae_c upper bound [fraction_reaction] => H2O0 [oryzae_c] + dTDP-4-oxo-6-deoxy-D-glucose0 [oryzae_c]
   Genes: oryzae_NC_016616_1_2060526_2061551

dTDP-beta-L-4-epi-vancosamine biosynthesis
1. dTTP:alpha-D-glucose-1-phosphate thymidylyltransferase (oryzae_G1PTT_oryzae_c), EC 2.7.7.24
   Glucose-1-phosphate0 [oryzae_c] + TTP0 [oryzae_c] + 0.01 oryzae_G1PTT_oryzae_c upper bound [fraction_reaction] <=> PPi0 [oryzae_c] + dTDPglucose0 [oryzae_c] + 0.01 oryzae_G1PTT_oryzae_c lower bound [fraction_reaction]
   Genes: oryzae_NC_016616_1_2062499_2063365
2. dTDPglucose 4,6-hydro-lyase (oryzae_TDPGDH_oryzae_c), EC 4.2.1.46
   dTDPglucose0 [oryzae_c] + 0.01 oryzae_TDPGDH_oryzae_c upper bound [fraction_reaction] => H2O0 [oryzae_c] + dTDP-4-oxo-6-deoxy-D-glucose0 [oryzae_c]
   Genes: oryzae_NC_016616_1_2060526_2061551

dTDP-beta-L-digitoxose biosynthesis
1. dTTP:alpha-D-glucose-1-phosphate thymidylyltransferase (oryzae_G1PTT_oryzae_c), EC 2.7.7.24
   Glucose-1-phosphate0 [oryzae_c] + TTP0 [oryzae_c] + 0.01 oryzae_G1PTT_oryzae_c upper bound [fraction_reaction] <=> PPi0 [oryzae_c] + dTDPglucose0 [oryzae_c] + 0.01 oryzae_G1PTT_oryzae_c lower bound [fraction_reaction]
   Genes: oryzae_NC_016616_1_2062499_2063365
2. dTDPglucose 4,6-hydro-lyase (oryzae_TDPGDH_oryzae_c), EC 4.2.1.46
   dTDPglucose0 [oryzae_c] + 0.01 oryzae_TDPGDH_oryzae_c upper bound [fraction_reaction] => H2O0 [oryzae_c] + dTDP-4-oxo-6-deoxy-D-glucose0 [oryzae_c]
   Genes: oryzae_NC_016616_1_2060526_2061551

dTDP-D-ravidosamine and dTDP-4-acetyl-D-ravidosamine biosynthesis
1. dTTP:alpha-D-glucose-1-phosphate thymidylyltransferase (oryzae_G1PTT_oryzae_c), EC 2.7.7.24
   Glucose-1-phosphate0 [oryzae_c] + TTP0 [oryzae_c] + 0.01 oryzae_G1PTT_oryzae_c upper bound [fraction_reaction] <=> PPi0 [oryzae_c] + dTDPglucose0 [oryzae_c] + 0.01 oryzae_G1PTT_oryzae_c lower bound [fraction_reaction]
   Genes: oryzae_NC_016616_1_2062499_2063365
2. dTDPglucose 4,6-hydro-lyase (oryzae_TDPGDH_oryzae_c), EC 4.2.1.46
   dTDPglucose0 [oryzae_c] + 0.01 oryzae_TDPGDH_oryzae_c upper bound [fraction_reaction] => H2O0 [oryzae_c] + dTDP-4-oxo-6-deoxy-D-glucose0 [oryzae_c]
   Genes: oryzae_NC_016616_1_2060526_2061551

DIBOA-glucoside biosynthesis
1. (1S,2R)-1-C-(indol-3-yl)glycerol 3-phosphate D-glyceraldehyde-3-phosphate-lyase (oryzae_G3PL_oryzae_c), EC 4.2.1.20
   Indoleglycerol phosphate0 [oryzae_c] + 0.01 oryzae_G3PL_oryzae_c upper bound [fraction_reaction] <=> indol0 [oryzae_c] + Glyceraldehyde3-phosphate0 [oryzae_c] + 0.01 oryzae_G3PL_oryzae_c lower bound [fraction_reaction]
   Genes: oryzae_NC_016616_1_3426229_3425537 and oryzae_NC_016616_1_3427437_3426244

glycerol degradation III
1. Propane-1,3-diol:NAD+ 1-oxidoreductase (oryzae_ALCD3_oryzae_c), EC 1.1.1.1
   H+0 [oryzae_c] + NADH0 [oryzae_c] + Propanal0 [oryzae_c] + 0.01 oryzae_ALCD3_oryzae_c upper bound [fraction_reaction] <=> NAD0 [oryzae_c] + Optal0 [oryzae_c] + 0.01 oryzae_ALCD3_oryzae_c lower bound [fraction_reaction]
   Genes: oryzae_NC_016616_1_2369822_2368815

quinate degradation II
1. Shikimate:NADP+ 3-oxidoreductase (oryzae_SHK3Dr_oryzae_c), EC 1.1.1.25
   NADP0 [oryzae_c] + Shikimate0 [oryzae_c] + 0.01 oryzae_SHK3Dr_oryzae_c upper bound [fraction_reaction] <=> H+0 [oryzae_c] + NADPH0 [oryzae_c] + 3-Dehydroshikimate0 [oryzae_c] + 0.01 oryzae_SHK3Dr_oryzae_c lower bound [fraction_reaction]
   Genes: oryzae_NC_016616_1_451120_450323
2. 3-Dehydroquinate hydro-lyase (oryzae_DHQTi_oryzae_c), EC 4.2.1.10
   5-Dehydroquinate0 [oryzae_c] + 0.01 oryzae_DHQTi_oryzae_c upper bound [fraction_reaction] => H2O0 [oryzae_c] + 3-Dehydroshikimate0 [oryzae_c]
   Genes: oryzae_NC_016616_1_386644_387063

gentisate degradation II
1. (R)-Malate hydro-lyase (oryzae_rxn01745_oryzae_c0_oryzae_c), EC 4.2.1.31
   D-Malate0 [oryzae_c] + 0.01 oryzae_rxn01745_oryzae_c0_oryzae_c upper bound [fraction_reaction] <=> H2O0 [oryzae_c] + Maleate0 [oryzae_c] + 0.01 oryzae_rxn01745_oryzae_c0_oryzae_c lower bound [fraction_reaction]
   Genes: oryzae_NC_016616_1_3436105_3435461

(4R)-carvone biosynthesis
1. (-)-Limonene,NADPH:oxygen oxidoreductase (6-hydroxylating) (oryzae_rxn01786_oryzae_c0_oryzae_c), EC 1.14.14.51
   H+0 [oryzae_c] + O20 [oryzae_c] + NADPH0 [oryzae_c] + Limonene0 [oryzae_c] + 0.01 oryzae_rxn01786_oryzae_c0_oryzae_c upper bound [fraction_reaction] => H2O0 [oryzae_c] + NADP0 [oryzae_c] + (-)-trans-Carveol0 [oryzae_c]
   Genes: oryzae_NC_016616_1_1210316_1209144 or oryzae_NC_016616_1_1523843_1522533
2. (-)-trans-Carveol:NADP+ oxidoreductase (oryzae_rxn02234_oryzae_c0_oryzae_c), EC 1.1.1.243
   NADP0 [oryzae_c] + (-)-trans-Carveol0 [oryzae_c] + 0.01 oryzae_rxn02234_oryzae_c0_oryzae_c upper bound [fraction_reaction] <=> H+0 [oryzae_c] + NADPH0 [oryzae_c] + Carvol0 [oryzae_c] + 0.01 oryzae_rxn02234_oryzae_c0_oryzae_c lower bound [fraction_reaction]
   Genes: oryzae_NC_016616_1_1210316_1209144 or oryzae_NC_016616_1_1523843_1522533

(4S)-carvone biosynthesis
1. (-)-Limonene,NADPH:oxygen oxidoreductase (6-hydroxylating) (oryzae_rxn01786_oryzae_c0_oryzae_c), EC 1.14.14.51
   H+0 [oryzae_c] + O20 [oryzae_c] + NADPH0 [oryzae_c] + Limonene0 [oryzae_c] + 0.01 oryzae_rxn01786_oryzae_c0_oryzae_c upper bound [fraction_reaction] => H2O0 [oryzae_c] + NADP0 [oryzae_c] + (-)-trans-Carveol0 [oryzae_c]
   Genes: oryzae_NC_016616_1_1210316_1209144 or oryzae_NC_016616_1_1523843_1522533

phenylethylamine degradation II
1. Phenylacetaldehyde:NAD+ oxidoreductase (oryzae_ALDD19xr_oryzae_c), EC 1.2.1.5
   H2O0 [oryzae_c] + NAD0 [oryzae_c] + alpha-Tolualdehyde0 [oryzae_c] + 0.01 oryzae_ALDD19xr_oryzae_c upper bound [fraction_reaction] <=> H+0 [oryzae_c] + NADH0 [oryzae_c] + PACT0 [oryzae_c] + 0.01 oryzae_ALDD19xr_oryzae_c lower bound [fraction_reaction]
   Genes: oryzae_NC_016616_1_104461_103052 or oryzae_NC_016616_1_1524762_1526264 or oryzae_NC_016616_1_445448_444015

styrene degradation
1. Phenylacetaldehyde:NAD+ oxidoreductase (oryzae_ALDD19xr_oryzae_c), EC 1.2.1.5
   H2O0 [oryzae_c] + NAD0 [oryzae_c] + alpha-Tolualdehyde0 [oryzae_c] + 0.01 oryzae_ALDD19xr_oryzae_c upper bound [fraction_reaction] <=> H+0 [oryzae_c] + NADH0 [oryzae_c] + PACT0 [oryzae_c] + 0.01 oryzae_ALDD19xr_oryzae_c lower bound [fraction_reaction]
   Genes: oryzae_NC_016616_1_104461_103052 or oryzae_NC_016616_1_1524762_1526264 or oryzae_NC_016616_1_445448_444015

phenylethanol degradation
1. Phenylacetaldehyde:NAD+ oxidoreductase (oryzae_ALDD19xr_oryzae_c), EC 1.2.1.5
   H2O0 [oryzae_c] + NAD0 [oryzae_c] + alpha-Tolualdehyde0 [oryzae_c] + 0.01 oryzae_ALDD19xr_oryzae_c upper bound [fraction_reaction] <=> H+0 [oryzae_c] + NADH0 [oryzae_c] + PACT0 [oryzae_c] + 0.01 oryzae_ALDD19xr_oryzae_c lower bound [fraction_reaction]
   Genes: oryzae_NC_016616_1_104461_103052 or oryzae_NC_016616_1_1524762_1526264 or oryzae_NC_016616_1_445448_444015

glycine betaine biosynthesis I (Gram-negative bacteria)
1. p-cumic alcohol:NAD+ oxidoreductase (oryzae_BETALDHx_oryzae_c), EC 1.2.1.8
   H2O0 [oryzae_c] + NAD0 [oryzae_c] + Betaine aldehyde0 [oryzae_c] + 0.01 oryzae_BETALDHx_oryzae_c upper bound [fraction_reaction] => 2 H+0 [oryzae_c] + NADH0 [oryzae_c] + BET0 [oryzae_c]
   Genes: oryzae_NC_016616_1_104467_103046 or oryzae_NC_016616_1_1524762_1526264 or oryzae_NC_016616_1_445478_444012
2. p-Cumic alcohol:NADP+ oxidoreductase (oryzae_BETALDHy_oryzae_c), EC 1.2.1.8
   H2O0 [oryzae_c] + NADP0 [oryzae_c] + Betaine aldehyde0 [oryzae_c] + 0.01 oryzae_BETALDHy_oryzae_c upper bound [fraction_reaction] <=> 2 H+0 [oryzae_c] + NADPH0 [oryzae_c] + BET0 [oryzae_c] + 0.01 oryzae_BETALDHy_oryzae_c lower bound [fraction_reaction]
   Genes: oryzae_NC_016616_1_104467_103046 or oryzae_NC_016616_1_1524762_1526264 or oryzae_NC_016616_1_445478_444012

choline degradation I
1. p-cumic alcohol:NAD+ oxidoreductase (oryzae_BETALDHx_oryzae_c), EC 1.2.1.8
   H2O0 [oryzae_c] + NAD0 [oryzae_c] + Betaine aldehyde0 [oryzae_c] + 0.01 oryzae_BETALDHx_oryzae_c upper bound [fraction_reaction] => 2 H+0 [oryzae_c] + NADH0 [oryzae_c] + BET0 [oryzae_c]
   Genes: oryzae_NC_016616_1_104467_103046 or oryzae_NC_016616_1_1524762_1526264 or oryzae_NC_016616_1_445478_444012
2. p-Cumic alcohol:NADP+ oxidoreductase (oryzae_BETALDHy_oryzae_c), EC 1.2.1.8
   H2O0 [oryzae_c] + NADP0 [oryzae_c] + Betaine aldehyde0 [oryzae_c] + 0.01 oryzae_BETALDHy_oryzae_c upper bound [fraction_reaction] <=> 2 H+0 [oryzae_c] + NADPH0 [oryzae_c] + BET0 [oryzae_c] + 0.01 oryzae_BETALDHy_oryzae_c lower bound [fraction_reaction]
   Genes: oryzae_NC_016616_1_104467_103046 or oryzae_NC_016616_1_1524762_1526264 or oryzae_NC_016616_1_445478_444012

glycine betaine biosynthesis III (plants)
1. p-cumic alcohol:NAD+ oxidoreductase (oryzae_BETALDHx_oryzae_c), EC 1.2.1.8
   H2O0 [oryzae_c] + NAD0 [oryzae_c] + Betaine aldehyde0 [oryzae_c] + 0.01 oryzae_BETALDHx_oryzae_c upper bound [fraction_reaction] => 2 H+0 [oryzae_c] + NADH0 [oryzae_c] + BET0 [oryzae_c]
   Genes: oryzae_NC_016616_1_104467_103046 or oryzae_NC_016616_1_1524762_1526264 or oryzae_NC_016616_1_445478_444012
2. p-Cumic alcohol:NADP+ oxidoreductase (oryzae_BETALDHy_oryzae_c), EC 1.2.1.8
   H2O0 [oryzae_c] + NADP0 [oryzae_c] + Betaine aldehyde0 [oryzae_c] + 0.01 oryzae_BETALDHy_oryzae_c upper bound [fraction_reaction] <=> 2 H+0 [oryzae_c] + NADPH0 [oryzae_c] + BET0 [oryzae_c] + 0.01 oryzae_BETALDHy_oryzae_c lower bound [fraction_reaction]
   Genes: oryzae_NC_016616_1_104467_103046 or oryzae_NC_016616_1_1524762_1526264 or oryzae_NC_016616_1_445478_444012

glycine betaine biosynthesis II (Gram-positive bacteria)
1. p-cumic alcohol:NAD+ oxidoreductase (oryzae_BETALDHx_oryzae_c), EC 1.2.1.8
   H2O0 [oryzae_c] + NAD0 [oryzae_c] + Betaine aldehyde0 [oryzae_c] + 0.01 oryzae_BETALDHx_oryzae_c upper bound [fraction_reaction] => 2 H+0 [oryzae_c] + NADH0 [oryzae_c] + BET0 [oryzae_c]
   Genes: oryzae_NC_016616_1_104467_103046 or oryzae_NC_016616_1_1524762_1526264 or oryzae_NC_016616_1_445478_444012
2. p-Cumic alcohol:NADP+ oxidoreductase (oryzae_BETALDHy_oryzae_c), EC 1.2.1.8
   H2O0 [oryzae_c] + NADP0 [oryzae_c] + Betaine aldehyde0 [oryzae_c] + 0.01 oryzae_BETALDHy_oryzae_c upper bound [fraction_reaction] <=> 2 H+0 [oryzae_c] + NADPH0 [oryzae_c] + BET0 [oryzae_c] + 0.01 oryzae_BETALDHy_oryzae_c lower bound [fraction_reaction]
   Genes: oryzae_NC_016616_1_104467_103046 or oryzae_NC_016616_1_1524762_1526264 or oryzae_NC_016616_1_445478_444012

beta-alanine biosynthesis IV
1. p-cumic alcohol:NAD+ oxidoreductase (oryzae_BETALDHx_oryzae_c), EC 1.2.1.8
   H2O0 [oryzae_c] + NAD0 [oryzae_c] + Betaine aldehyde0 [oryzae_c] + 0.01 oryzae_BETALDHx_oryzae_c upper bound [fraction_reaction] => 2 H+0 [oryzae_c] + NADH0 [oryzae_c] + BET0 [oryzae_c]
   Genes: oryzae_NC_016616_1_104467_103046 or oryzae_NC_016616_1_1524762_1526264 or oryzae_NC_016616_1_445478_444012
2. p-Cumic alcohol:NADP+ oxidoreductase (oryzae_BETALDHy_oryzae_c), EC 1.2.1.8
   H2O0 [oryzae_c] + NADP0 [oryzae_c] + Betaine aldehyde0 [oryzae_c] + 0.01 oryzae_BETALDHy_oryzae_c upper bound [fraction_reaction] <=> 2 H+0 [oryzae_c] + NADPH0 [oryzae_c] + BET0 [oryzae_c] + 0.01 oryzae_BETALDHy_oryzae_c lower bound [fraction_reaction]
   Genes: oryzae_NC_016616_1_104467_103046 or oryzae_NC_016616_1_1524762_1526264 or oryzae_NC_016616_1_445478_444012